Path2Models BMID000000142482: Selenocompound metabolism
Organism: Escherichia coli (strain UM146)
14 reactions and 25 genes.
The model assigns no subsystems; reactions are grouped by the KEGG pathway of their KEGG reaction, so a group may be only a fragment of its pathway. Arrows are two-way because the pipeline did not curate directions.

1. Hydrogen selenide:NADP+ oxidoreductase (MNXR15372_i), EC 1.8.1.2, 1.8.1.9
   2 H(+) + 3 H2O + 3 NADP(+) + hydrogen selenide ⇌ 5 H(+) + selenous acid + 3 NADPH  (intracellular)
   Genes: UM146_13095

2. selenite:reduced acceptor oxidoreductase (MNXR57135_i), EC 1.97.1.9
   selenic acid + AH2 ⇌ selenous acid + H2O + an oxidized electron acceptor  (intracellular)
   Genes: UM146_02115 or UM146_02120 or UM146_02130 or UM146_09225

3. R09367 (MNXR61124_i)
   H(+) + selenous acid + 4 glutathione ⇌ glutathione disulfide(2-) + 3 H2O + selenodiglutathione(2-)  (intracellular)

4. L-selenocysteine selenide-lyase (L-alanine-forming) (MNXR57189_i), EC 4.4.1.16
   H(+) + L-alanine zwitterion + an oxidized electron acceptor + hydrogen selenide ⇌ AH2 + L-selenocysteine zwitterion  (intracellular)
   Genes: UM146_08755 or MetaCyc_GI9Z_1743_MONOMER

5. O-phosphorylhomoserine:selenocysteine Se-(3-amino-3-carboxypropyl)transferase (MNXR15849_i), EC 2.5.1.-, 2.5.1.48
   H(+) + O-phosphonato-L-homoserine(2-) + L-selenocysteine zwitterion ⇌ H(+) + L-selenocystathionine + phosphate  (intracellular)
   Genes: UM146_19935

6. O4-succinyl-L-homoserine:L-selenocysteine Se-(3-amino-3-carboxypropyl)transferase (MNXR11613_i), EC 2.5.1.48
   H(+) + L-selenocystathionine + succinate(2-) ⇌ L-selenocysteine zwitterion + O-succinyl-L-homoserinate(1-)  (intracellular)
   Genes: UM146_19935

7. Selenocystathionine L-homocysteine-lyase (deaminating) (MNXR15847_i), EC 4.4.1.8
   2 H(+) + NH4(+) + pyruvate + selenohomocysteine ⇌ 2 H(+) + L-selenocystathionine + H2O  (intracellular)
   Genes: UM146_01330 or UM146_09045 or UM146_12420 or UM146_22105 or MetaCyc_GI9Z_270_MONOMER

8. ATP:selenide, water phosphotransferase (MNXR4805_i), EC 2.7.9.3
   H2O + ATP + hydrogen selenide ⇌ H(+) + selenophosphate + AMP + phosphate  (intracellular)
   Genes: UM146_08325 or MetaCyc_GI9Z_1661_MONOMER

9. selenophosphate:L-seryl-tRNASec selenium transferase (MNXR55909_i), EC 2.9.1.1
   H(+) + phosphate + L-selenocysteinyl-tRNA(Sec) ⇌ selenophosphate + L-seryl-tRNA(Sec)  (intracellular)
   Genes: UM146_18120 or MetaCyc_GI9Z_3619_MONOMER

10. ATP:selenate adenylyltransferase (MNXR55908_i), EC 2.7.7.4
   2 H(+) + selenic acid + ATP ⇌ 2 H(+) + diphosphate(3-) + adenosine 5'-phosphoselenate  (intracellular)
   Genes: UM146_02795 or UM146_02800 or MetaCyc_GI9Z_556_MONOMER or MetaCyc_GI9Z_557_MONOMER

11. Selenomethionine:tRNAMet ligase (AMP-forming) (MNXR59708_i), EC 6.1.1.10
   diphosphate(3-) + AMP + Sem-tRNA(Met) ⇌ L-selenomethionine + ATP + tRNA(Met)  (intracellular)
   Genes: UM146_06220

12. 5-methyltetrahydropteroyltri-L-glutamate:L-selenohomocysteine Se-methyltransferase (MNXR61122_i), EC 2.1.1.13, 2.1.1.14
   5 H(+) + L-selenomethionine + tetrahydropteroyltri-L-glutamate(4-) ⇌ 5 H(+) + selenohomocysteine + 5-methyltetrahydropteroyltri-L-glutamate(4-)  (intracellular)
   Genes: UM146_19280 or UM146_20155 or MetaCyc_GI9Z_3852_MONOMER

13. Se-methyl-L-selenocysteine methaneselenol-lyase (deaminating; pyruvate-forming) (MNXR61123_i), EC 4.4.1.16
   H2O + Se-methyl-L-selenocysteine zwitterion ⇌ NH4(+) + pyruvate + methylselenol  (intracellular)
   Genes: UM146_08755

14. methaneselenol:NADP+ oxidoreductase (MNXR61128_i), EC 1.8.1.9
   2 H2O + 2 NADP(+) + methylselenol ⇌ 2 H(+) + Methylselenic acid + 2 NADPH  (intracellular)
   Genes: UM146_13095

Genes: UM146_13095, UM146_08325, MetaCyc_GI9Z_1661_MONOMER, UM146_06220, UM146_02115, UM146_02120, UM146_02130, UM146_09225, UM146_19935, UM146_08755, MetaCyc_GI9Z_1743_MONOMER, UM146_02795, UM146_02800, MetaCyc_GI9Z_556_MONOMER, MetaCyc_GI9Z_557_MONOMER, UM146_18120, MetaCyc_GI9Z_3619_MONOMER, UM146_01330, UM146_09045, UM146_12420, UM146_22105, MetaCyc_GI9Z_270_MONOMER, UM146_19280, UM146_20155, MetaCyc_GI9Z_3852_MONOMER